One subsystem of AGORA2 Streptococcus pyogenes MGAS8232, a genome-scale metabolic model of Streptococcus pyogenes MGAS8232, version 2.01: 5 reactions and 4 genes.

1. Alanine Racemase, EC 5.1.1.1
   L-alanine <=> D-alanine  (cytosol)
   Genes: SPYM18_RS08075
   Rhea 20252; KEGG R00401; MetaNetX MNXR95693

2. D-alanine--D-alanine ligase (EC 6.3.2.4)
   2 D-alanine + ATP => ADP + D-Alanyl-D-alanine + proton + hydrogenphosphate  (cytosol)
   MetaNetX MNXR614

3. asparagine synthetase, EC 6.3.1.1
   L-aspartate + ATP + Ammonium => AMP + L-asparagine + proton + Diphosphate  (cytosol)
   Genes: SPYM18_RS06710
   MetaNetX MNXR81756

4. L-Asparagine Amidohydrolase / Cyanoamino Acid Metabolism / Nitrogen Metabolism Ec:3.5.1.1 Ec:3.5.1.38
   L-asparagine + Water => L-aspartate + Ammonium  (cytosol)
   Genes: SPYM18_RS08000
   MetaNetX MNXR81754

5. Aspartate Transaminase, EC 2.6.1.1
   2-Oxoglutarate + L-aspartate <=> L-glutamate + Oxaloacetate  (cytosol)
   Genes: SPYM18_RS03040
   Rhea 21827; KEGG R00355; MetaNetX MNXR96079

Subsystem: Alanine and aspartate metabolism